# Cobalamin transport and metabolism - Prochlorococcus marinus MIT 9313
KEGG pathway pmt04980
Organism: Prochlorococcus marinus MIT 9313 (Prokaryotes > Bacteria > Cyanobacteriota > Prochlorococcus)
Projected from a reference pathway through KEGG orthologs, so not all of it need apply to this organism.
Class: Organismal Systems > Digestive system

[Interactions and regulation (reference wiring, genes placed by orthology)]
* PMT_1829 [MMAB] activates Cob(II)alamin by binding.

[Genes]
* PMT_1829: cob(I)alamin adenosyltransferase [K00798; EC 2.5.1.17]
* PMT_0729: putative methionine synthase [K00548; EC 2.1.1.13]
